Pathway: Nonribosomal peptide structures - Pectobacterium carotovorum subsp. carotovorum PC1
KEGG pathway pct01054
Organism: Pectobacterium carotovorum subsp. carotovorum PC1 (Prokaryotes > Bacteria > Enterobacteria > Pectobacterium)
Projected from a reference pathway through KEGG orthologs, so not all of it need apply to this organism.
Class: Metabolism > Metabolism of terpenoids and polyketides

Genes:
  PC1_1405: aspartate racemase [K01779; EC 5.1.1.13]
  PC1_1378: aspartate racemase [K01779; EC 5.1.1.13]

Compounds on the reference map, across all species:
L-Serine; Viomycin; Bleomycin B2; Microcystin LR; Gramicidin S; Pristinamycin IA; Mycosubtilin; Tyrocidine; Fengycin; Surfactin; Lichenysin D; Iturin A; Bacillomycin D; Syringomycin; Bacitracin A; Aminomalonyl-[acp]; Colibactin
